# De Novo Triacylglycerol Biosynthesis TG(i-22:0/20:0/i-21:0) (PW166891)

Organism: Bos taurus
Category: Metabolic
Propagated by homology from PW042771

## Description
A triglyceride (TG, triacylglycerol, TAG, or triacylglyceride) is an ester derived from glycerol and three fatty acids. Triglycerides are the main constituents of body fat in humans and other animals, as well as vegetable fat. They are also present in the blood to enable the bidirectional transference of adipose fat and blood glucose from the liver, and are a major component of human skin oils. (Wikipedia) De novo biosynthesis of triglycerides is also known as the phosphatidic acid pathway, and it is mainly associated with the liver and adipose tissue. All membrane-localized enzymes are coloured dark green in the image. First, dihydroxyacetone phosphate (or glycerone phosphate) from glycolysis is used by the cytosolic enzyme glycerol-3-phosphate dehydrogenase [NAD(+)] to synthesize sn-glycerol 3-phosphate. Second, the mitochondrial outer membrane enzyme glycerol-3-phosphate acyltransferase esterifies an acyl-group to the sn-1 position of sn-glycerol 3-phosphate to form 1-acyl-sn-glycerol 3-phosphate (lysophosphatidic acid or LPA). The next three steps are localized to the endoplasmic reticulum membrane. The enzyme 1-acyl-sn-glycerol-3-phosphate acyltransferase converts LPA into phosphatidic acid (1,2-diacyl-sn-glycerol 3-phosphate) by esterifying an acyl-group to the sn-2 position of the glycerol backbone. Next, magnesium-dependent phosphatidate phosphatase catalyzes the conversion of phosphatidic acid into diacylglycerol. Last, the enzyme diacylglycerol O-acyltransferase synthesizes triacylglycerol from diacylglycerol and a fatty acyl-CoA.

## Reactions among these elements
1. Dihydroxyacetone phosphate + NADH => Glycerol 3-phosphate + NAD; enzyme: Glycerol-3-phosphate dehydrogenase [NAD(+)], cytoplasmic (GPD1)
2. Isodocosanoyl-CoA + Glycerol 3-phosphate => Coenzyme A + LysoPA(i-22:0/0:0); enzyme: Glycerol-3-phosphate acyltransferase (GNPAT)
3. LysoPA(i-22:0/0:0) + Eicosanoyl-CoA => Coenzyme A + PA(i-22:0/20:0); enzyme: 1-Acyl-sn-glycerol-3-phosphate acyltransferase
4. PA(i-22:0/20:0) + Water => DG(i-22:0/20:0/0:0) + Phosphate; enzyme: Phosphatidate phosphatase
5. DG(i-22:0/20:0/0:0) + Isoheneicosanoyl-CoA => TG(i-22:0/20:0/i-21:0) + Coenzyme A; enzyme: Diacylglycerol O-acyltransferase

## Proteins
Glycerol-3-phosphate dehydrogenase [NAD(+)], cytoplasmic (GPD1, Q5EA88)

## Metabolites
Coenzyme A; DG(i-22:0/20:0/0:0); Dihydroxyacetone phosphate; Eicosanoyl-CoA; Glycerol 3-phosphate; Hydrogen Ion; Isodocosanoyl-CoA; Isoheneicosanoyl-CoA; LysoPA(i-22:0/0:0); NAD; NADH; PA(i-22:0/20:0); Phosphate; TG(i-22:0/20:0/i-21:0); Water